One subsystem of filtered-Reactions.tbl (DriesClose/Validation-PaRMMoSaHN), a genome-scale metabolic model of an organism or community that the file does not name: 23 reactions and 11 genes.

reaction | equation | compartment | EC | gene rule | PMID
2,5-dioxopentanoate:NADP+ 5-oxidoreductase | H2O + NADP + 2,5-Dioxopentanoate <-> 2 H+ + 2-Oxoglutarate + NADPH | cytosol | 1.2.1.3, 1.1.1.70 | BCPNCO_18690 or BCPNCO_19415 | -
Acetaldehyde:NAD+ oxidoreductase | H2O + NAD + Acetaldehyde -> 2 H+ + NADH + Acetate | cytosol | 1.2.1.3, 1.1.1.70 | BCPNCO_18690 or BCPNCO_19415 | -
3-aminopropanal:NAD+ oxidoreductase | 2 H+ + NADH + beta-Alanine <-> H2O + NAD + 3-Aminopropanal | cytosol | 1.2.1.3, 1.1.1.70 | BCPNCO_18690 or BCPNCO_19415 | -
D-Glyceraldehyde:NAD+ oxidoreductase | H2O + NAD + D-Glyceraldehyde -> 2 H+ + NADH + Glycerate | cytosol | 1.2.1.3, 1.1.1.70 | BCPNCO_18690 or BCPNCO_19415 | -
4-Aminobutyraldehyde:NAD+ oxidoreductase | H2O + NADP + 4-Aminobutanal -> 2 H+ + NADPH + GABA | cytosol | 1.2.1.3, 1.1.1.70 | BCPNCO_18690 or BCPNCO_19415 | -
hexadecanal:NADP+ delta2-oxidoreductase | H+ + NADPH + 2-trans-Hexadecenal -> NADP + Hexadecanal | cytosol | 1.3.1.27 | BCPNCO_02555 or BCPNCO_02600 or BCPNCO_02605 or BCPNCO_06725 or BCPNCO_06745 or BCPNCO_09360 or BCPNCO_09475 or BCPNCO_12445 or BCPNCO_16450 | -
4-aminobutanal:NAD+ 1-oxidoreductase | H2O + NAD + 4-Aminobutanal -> 2 H+ + NADH + GABA | cytosol | 1.2.1.3, 1.1.1.70 | BCPNCO_18690 or BCPNCO_19415 | -
Indole-3-acetaldehyde:NAD+ oxidoreductase | H2O + NAD + Indoleacetaldehyde <-> 2 H+ + NADH + Indoleacetate | cytosol | 1.2.1.3, 1.1.1.70 | BCPNCO_18690 or BCPNCO_19415 | -
2-Propyn-1-al:NAD+ oxidoreductase | H2O + NAD + 2-Propyn-1-al <-> 2 H+ + NADH + Propynoate | cytosol | 1.2.1.3, 1.1.1.70 | BCPNCO_18690 or BCPNCO_19415 | -
D-Glucuronolactone:NAD+ oxidoreductase | 2 H2O + NAD + Glucurone -> 3 H+ + NADH + D-Glucarate | cytosol | 1.2.1.3, 1.1.1.70 | BCPNCO_18690 or BCPNCO_19415 | -
4-Trimethylammoniobutanal:NAD+ 1-oxidoreductase | H2O + NAD + 4-Trimethylammoniobutanal <-> 2 H+ + NADH + gamma-butyrobetaine | cytosol | 1.2.1.3, 1.1.1.70 | BCPNCO_18690 or BCPNCO_19415 | -
3,4-Dihydroxyphenylacetaldehyde:NAD+ oxidoreductase | H2O + NAD + Protocatechuatealdehyde <-> 2 H+ + NADH + Homoprotocatechuate | cytosol | 1.2.1.3, 1.1.1.70 | BCPNCO_18690 or BCPNCO_19415 | -
(S)-Methylmalonate semialdehyde:NAD+ oxidoreductase | H2O + NAD + 3-Oxo-2-methylpropanoate <-> 2 H+ + NADH + Methylmalonate | cytosol | 1.2.1.3, 1.1.1.70 | BCPNCO_18690 or BCPNCO_19415 | -
Imidazole acetaldehyde:NAD+ oxidoreductase | H2O + NAD + Imidazole acetaldehyde <-> 2 H+ + NADH + 4-Imidazoleacetate | cytosol | 1.2.1.3, 1.1.1.70 | BCPNCO_18690 or BCPNCO_19415 | -
3alpha,7alpha-Dihydroxy-5beta-cholestan-26-al:NAD+ oxidoreductase | H2O + NAD + 3alpha,7alpha-Dihydroxy-5beta-cholestan-26-al <-> 2 H+ + NADH + 3alpha,7alpha-Dihydroxy-5beta-cholestanate | cytosol | 1.2.1.3, 1.1.1.70 | BCPNCO_18690 or BCPNCO_19415 | -
3,4-Dihydroxymandelaldehyde:NAD+ oxidoreductase | H2O + NAD + 3,4-Dihydroxymandelaldehyde <-> 2 H+ + NADH + Dihydroxymandelic acid | cytosol | 1.2.1.3, 1.1.1.70 | BCPNCO_18690 or BCPNCO_19415 | -
3-Methoxy-4-hydroxyphenylglycolaldehyde:NAD+ oxidoreductase | H2O + NAD + 3-Methoxy-4-hydroxyphenylglycolaldehyde <-> 2 H+ + NADH + Vanillylmandelic acid | cytosol | 1.2.1.3, 1.1.1.70 | BCPNCO_18690 or BCPNCO_19415 | -
5-Hydroxyindoleacetaldehyde:NAD+ oxidoreductase | H2O + NAD + 5-Hydroxyindoleacetaldehyde <-> 2 H+ + NADH + 5-Hydroxyindoleacetate | cytosol | 1.2.1.3, 1.1.1.70 | BCPNCO_18690 or BCPNCO_19415 | -
N4-Acetylaminobutanal:NAD+ oxidoreductase | H2O + NAD + N4-Acetylaminobutanal <-> 2 H+ + NADH + 4-Acetamidobutanoate | cytosol | 1.2.1.3, 1.1.1.70 | BCPNCO_18690 or BCPNCO_19415 | -
Chloroacetaldehyde:NAD+ oxidoreductase | H2O + NAD + 2-Chloroethanal <-> 2 H+ + NADH + Chloroacetic acid | cytosol | 1.2.1.3, 1.1.1.70 | BCPNCO_18690 or BCPNCO_19415 | -
Aldehyde:NAD+ oxidoreductase | H2O + NAD + Perillaldehyde <-> 2 H+ + NADH + Perillic acid | cytosol | 1.2.1.3, 1.1.1.70 | BCPNCO_18690 or BCPNCO_19415 | -
1-octanal dehydrogenase (NAD+) | H2O + NAD + octanal <-> 2 H+ + NADH + octanoate | cytosol | 1.2.1.3, 1.1.1.70 | BCPNCO_18690 or BCPNCO_19415 | -
3-Butyn-1-al:NAD+ oxidoreductase | H2O + NAD + 3-Butyn-1-al <-> 2 H+ + NADH + 3-Butynoate | cytosol | 1.2.1.3, 1.1.1.70 | BCPNCO_18690 or BCPNCO_19415 | -

Subsystem: sphingosine and sphingosine-1-phosphate metabolism